One subsystem of SRR9220670.asm1 (Gibbons-Lab/2021_microbiome_course_data), a genome-scale metabolic model of an organism or community that the file does not name: 33 reactions and 25 genes.
The model file names no subsystems; reactions are grouped by the subsystem or pathway that their identifiers have in BiGG, VMH, KEGG or MetaCyc, so a group may be only a fragment of its pathway.

1. Aminobutyraldehyde dehydrogenase, EC 1.2.1.-, 1.2.1.19, 1.2.1.3
   4-Aminobutanal + H2O + NAD+ => 4-Aminobutanoate + 2 H+ + NADH  (cytosol)
   Genes: k141_67_52

2. 4-aminobutyrate transaminase, EC 2.6.1.19
   4-Aminobutanoate + 2-Oxoglutarate => L-Glutamate + Succinic semialdehyde  (cytosol)
   Genes: k141_33_14

3. N-acetylglutamate synthase, EC 2.3.1.1
   Acetyl-CoA + L-Glutamate => N-Acetyl-L-glutamate + CoA + H+  (cytosol)
   Genes: k141_33_16

4. Acetylglutamate kinase, EC 2.7.2.8
   N-Acetyl-L-glutamate + ATP => N-Acetyl-L-glutamyl 5-phosphate + ADP  (cytosol)
   Genes: k141_33_15

5. N-acetyl-g-glutamyl-phosphate reductase, EC 1.2.1.38
   N-Acetyl-L-glutamate 5-semialdehyde + NADP+ + Phosphate <=> N-Acetyl-L-glutamyl 5-phosphate + H+ + NADPH  (cytosol)
   Genes: k141_33_17

6. Acetylornithine transaminase, EC 2.6.1.11
   N2-Acetyl-L-ornithine + 2-Oxoglutarate <=> N-Acetyl-L-glutamate 5-semialdehyde + L-Glutamate  (cytosol)
   Genes: k141_33_14

7. N-acetylornithine deacetylase
   N-Acetyl-L-glutamate 5-semialdehyde + H2O => Acetate + L-Glutamate 5-semialdehyde  (cytosol)
   Genes: k141_31_22

8. L-glutamate 5-semialdehyde dehydratase (spontaneous)
   L-Glutamate 5-semialdehyde => 1-Pyrroline-5-carboxylate + H2O + H+  (cytosol)
   Genes: none (spontaneous)

9. Pyrroline-5-carboxylate reductase, EC 1.5.1.2
   1-Pyrroline-5-carboxylate + 2 H+ + NADPH => NADP+ + L-Proline  (cytosol)
   Genes: k141_70_47

10. Pyrroline-5-carboxylate reductase(nadh), EC 1.5.1.2, 1.5.99.8
   1-Pyrroline-5-carboxylate + 2 H+ + NADH => NAD+ + L-Proline  (cytosol)
   Genes: k141_70_47

11. Ornithine transaminase, EC 2.6.1.13
   2-Oxoglutarate + Ornithine <=> L-Glutamate 5-semialdehyde + L-Glutamate  (cytosol)
   Genes: k141_33_14

12. Glutamate 5-kinase, EC 2.7.2.11
   ATP + L-Glutamate => ADP + L-Glutamate 5-phosphate  (cytosol)
   Genes: k141_31_2 or k141_31_4

13. Glutamate-5-semialdehyde dehydrogenase, EC 1.2.1.41
   L-Glutamate 5-phosphate + H+ + NADPH => L-Glutamate 5-semialdehyde + NADP+ + Phosphate  (cytosol)
   Genes: k141_31_2

14. Glutamate 5 semialdehyde dehydrogenase, EC 1.2.1.41
   L-Glutamate 5-phosphate + H+ + NADH => L-Glutamate 5-semialdehyde + NAD+ + Phosphate  (cytosol)
   Genes: k141_31_2

15. Succinate-semialdehyde dehydrogenase (NAD), EC 1.2.1.16, 1.2.1.24
   H2O + NAD+ + Succinic semialdehyde => 2 H+ + NADH + Succinate  (cytosol)
   Genes: k141_29_29

16. Succinate-semialdehyde dehydrogenase (NADP), EC 1.2.1.16, 1.2.1.79
   H2O + NADP+ + Succinic semialdehyde => 2 H+ + NADPH + Succinate  (cytosol)
   Genes: k141_29_29 or k141_67_52

17. Acetylornithine deacetylase, EC 3.5.1.14, 3.5.1.16
   N2-Acetyl-L-ornithine + H2O => Acetate + Ornithine  (cytosol)
   Genes: k141_31_22 or k141_33_16 or k141_43_83

18. Ornithine carbamoyltransferase, EC 2.1.3.3
   Carbamoyl phosphate + Ornithine <=> L-Citrulline + H+ + Phosphate  (cytosol)
   Genes: k141_14_2 or k141_56_2

19. Argininosuccinate synthase, EC 6.3.4.5
   L-Aspartate + ATP + L-Citrulline => AMP + N(omega)-(L-Arginino)succinate + H+ + Diphosphate  (cytosol)
   Genes: k141_56_45 or k141_56_47

20. Argininosuccinate lyase, EC 4.3.2.1
   N(omega)-(L-Arginino)succinate <=> L-Arginine + Fumarate  (cytosol)
   Genes: k141_56_47

21. Arginine deiminase, EC 3.5.3.6
   L-Arginine + H2O => L-Citrulline + Ammonium  (cytosol)
   Genes: k141_17_1

22. Ornithine carbamoyltransferase  catabolic
   L-Citrulline + H+ + Phosphate => Carbamoyl phosphate + Ornithine  (cytosol)
   Genes: k141_56_2

23. Adenosylmethionine decarboxylase, EC 4.1.1.50
   S-Adenosyl-L-methionine + H+ => S-Adenosylmethioninamine + CO2  (cytosol)

24. Spermidine synthase, EC 2.5.1.16
   S-Adenosylmethioninamine + Putrescine => 5-Methylthioadenosine + H+ + Spermidine  (cytosol)

25. Methylthioadenosine nucleosidase, EC 3.2.2.16, 3.2.2.9
   5-Methylthioadenosine + H2O => 5-Methylthio-D-ribose + Adenine  (cytosol)
   Genes: k141_43_36 or k141_49_25

26. 5-methylthioribose kinase, EC 2.7.1.100
   5-Methylthio-D-ribose + ATP => 5-Methylthio-5-deoxy-D-ribose 1-phosphate + ADP + H+  (cytosol)

27. 5-methylthioribose-1-phosphate isomerase, EC 5.3.1.23
   5-Methylthio-5-deoxy-D-ribose 1-phosphate <=> 5-Methylthio-5-deoxy-D-ribulose 1-phosphate  (cytosol)

28. Aminopeptidase (pro-gly)
   H2O + L-Prolinylglycine => Glycine + L-Proline  (cytosol)
   Genes: k141_16_6

29. Carbamoyl-phosphate synthase (glutamine-hydrolysing), EC 6.3.5.5
   2 ATP + L-Glutamine + H2O + Bicarbonate => 2 ADP + Carbamoyl phosphate + L-Glutamate + 2 H+ + Phosphate  (cytosol)
   Genes: k141_29_33 or k141_4_1 or k141_4_2 or (k141_4_1 and k141_4_2)

30. L erythro 4 Hydroxyglutamate2 oxoglutarate aminotransferase, EC 2.6.1.23
   2-Oxoglutarate + L erythro 4 Hydroxyglutamate => 4 Hydroxy 2 oxoglutarate + L-Glutamate  (cytosol)
   Genes: k141_10_8 or k141_25_3 or k141_52_10

31. L hydroxyproline reductase  NADP, EC 1.5.1.12, 1.5.1.2
   L 1 Pyrroline 3 hydroxy 5 carboxylate + 2 H+ + NADPH <=> Trans 4 Hydroxy L proline + NADP+  (cytosol)
   Genes: k141_70_47

32. Trans-4-Hydroxy-L-proline:NAD+ 5-oxidoreductase Arginine and proline metabolism EC:1.5.1.2, EC 1.5.1.12
   Trans 4 Hydroxy L proline + NAD+ <=> L 1 Pyrroline 3 hydroxy 5 carboxylate + 2 H+ + NADH  (cytosol)
   Genes: k141_70_47

33. PY5CDHE
   L 1 Pyrroline 3 hydroxy 5 carboxylate + 2 H2O + NADP+ => L erythro 4 Hydroxyglutamate + H+ + NADPH  (cytosol)

Subsystem: Arginine and proline metabolism